simpleRev_recon3 (sysbiolux/ISB705MetabolicNetworkModeling): N-glycan degradation
Organism: Homo sapiens
12 reactions and 11 genes.

1. Alpha-Fucosidase, Extracellular, EC 3.2.1.51
   H2O + Pa6 -> L-Fucose + De-Fuc Form Of Pa6  (extracellular space)
   Genes: FUCA2

2. Alpha-Fucosidase, Lysosomal, EC 3.2.1.51
   H2O + Pa6 -> L-Fucose + De-Fuc Form Of Pa6  (lysosome)
   Genes: FUCA1

3. Glycosylasparaginase, Lysosomal, EC 3.5.1.26
   H2O + De-Fuc Form Of Pa6 -> Protein Asparagine + De-Fuc Form Of Pa6 (Wo Peptide Linkage)  (lysosome)
   Genes: AGA

4. Endo-Beta-N-Acetylglucosaminidase, Lysosomal, EC 3.2.1.96
   H2O + De-Fuc Form Of Pa6 (Wo Peptide Linkage) -> N-Acetyl-D-Glucosamine + De-Fuc, Reducing GlcNac Removed Form Of Pa6 (w/o Peptide Linkage)  (lysosome)

5. Sialidase, Lysosomal, EC 3.2.1.18
   2 H2O + De-Fuc, Reducing GlcNac Removed Form Of Pa6 (w/o Peptide Linkage) -> 2 N-Acetylneuraminate + De-Fuc, Reducing GlcNac Removed, De-Sia Form Of Pa6 (W/O Peptide Linkage)  (lysosome)
   Genes: CTSA and GLB1 and GALNS and NEU1
   Evidence: PMID 11550799, 1755850, 1794986, 1953646, 2111707, 3143362, 39554, 7213753, 7575473, 8985184, 9020182, 9054950

6. Beta-Galactosidase, Lysosomal, EC 3.2.1.23
   2 H2O + De-Fuc, Reducing GlcNac Removed, De-Sia Form Of Pa6 (W/O Peptide Linkage) -> De-Fuc, Reducing GlcNac Removed, De-Sia, De-Gal Form Of Pa6 (W/O Peptide Linkage) + 2 D-Galactose  (lysosome)
   Genes: (CTSA and GLB1 and GALNS and NEU1) or (CTSA and GLB1)
   Evidence: PMID 11550799, 1755850, 1794986, 1953646, 2111707, 3143362, 39554, 7213753, 7575473, 8985184, 9020182, 9054950

7. Beta-N-Acetylhexosaminidase, Lysosomal, EC 3.2.1.52
   2 H2O + De-Fuc, Reducing GlcNac Removed, De-Sia, De-Gal Form Of Pa6 (W/O Peptide Linkage) -> (Alpha-D-Mannosyl)2-Beta-D-Mannosyl-N-Acetylglucosamine + 2 N-Acetyl-D-Glucosamine  (lysosome)
   Genes: HEXA or HEXB or (HEXA and HEXB)
   Evidence: PMID 10336991, 11707436, 12706724

8. Alpha-Mannosidase, Lysosomal, EC 3.2.1.24
   2 H2O + (Alpha-D-Mannosyl)2-Beta-D-Mannosyl-N-Acetylglucosamine -> 2 D-Mannose + Beta-1,4-Mannose-N-Acetylglucosamine  (lysosome)
   Genes: MAN2B1
   Evidence: PMID 8910458

9. Beta-Mannosidase, Lysosomal, EC 3.2.1.25
   H2O + Beta-1,4-Mannose-N-Acetylglucosamine -> D-Mannose + N-Acetyl-D-Glucosamine  (lysosome)
   Genes: MANBA
   Evidence: PMID 9384606

10. Glycosylasparaginase, Lysosomal, EC 3.5.1.26
   H2O + N-Acetyl-Beta-D-Glucosaminyl-1,2-Alpha-D-Mannosyl-1,3-(N-Acetyl-Beta-D-Glucosaminyl-1,2-Alpha-D-Mannosyl-1,6)-(N-Acetyl-Beta-D-Glucosaminyl-1,4)-Beta-D-Mannosyl-1,4-N-Acetyl-Beta-D-Glucosaminyl-R -> Protein Asparagine + N2M2Nmasn (W/O Peptide Linkage)  (lysosome)
   Genes: AGA

11. Endo-Beta-N-Acetylglucosaminidase, Lysosomal, EC 3.2.1.96
   H2O + N2M2Nmasn (W/O Peptide Linkage) -> N-Acetyl-D-Glucosamine + Reducing GlcNac Removed Form Of N2M2Nmasn (W/O Peptide)  (lysosome)

12. Beta-N-Acetylhexosaminidase, Lysosomal, EC 3.2.1.52
   3 H2O + Reducing GlcNac Removed Form Of N2M2Nmasn (W/O Peptide) -> (Alpha-D-Mannosyl)2-Beta-D-Mannosyl-N-Acetylglucosamine + 3 N-Acetyl-D-Glucosamine  (lysosome)
   Genes: HEXA or HEXB or (HEXA and HEXB)
   Evidence: PMID 10336991, 11707436, 12706724